One subsystem of Path2Models BMID000000141270, a genome-scale metabolic model of Caulobacter crescentus (strain NA1000 / CB15N): 6 reactions and 6 genes.
The model assigns no subsystems; reactions are grouped by the KEGG pathway of their KEGG reaction, so a group may be only a fragment of its pathway. Arrows are two-way because the pipeline did not curate directions.

1. Protocatechuate:oxygen 3,4-oxidoreductase (decyclizing), EC 1.13.11.3
   2 H(+) + 3-carboxy-cis,cis-muconate(3-) ⇌ 3,4-dihydroxybenzoate + dioxygen  (intracellular)
   Genes: CCNA_02491 or CCNA_02492 or MetaCyc_CCNA_02491_MONOMER or MetaCyc_CCNA_02492_MONOMER

2. 3-hydroxybenzoate,NADPH:oxygen oxidoreductase (4-hydroxylating), EC 1.14.13.12, 1.14.13.23
   H2O + 3,4-dihydroxybenzoate + NADP(+) ⇌ H(+) + dioxygen + NADPH + 3-hydroxybenzoate  (intracellular)

3. salicylate,NADH:oxygen oxidoreductase (1-hydroxylating, decarboxylating), EC 1.14.13.1
   2 H(+) + NADH(2-) + salicylate + dioxygen ⇌ CO(2) + catechol + H2O + NAD(+)  (intracellular)
   Genes: MetaCyc_CCNA_00539_MONOMER

4. R05657, EC 2.1.1.-
   1-phenanthrol + CH3-R ⇌ L-argininium(1+) + 1-methoxyphenanthrene  (intracellular)
   Genes: CCNA_02399

5. R09180, EC 2.1.1.-
   CH3-R + 1-Hydroxy-6-methoxypyrene ⇌ 1,6-Dimethoxypyrene + L-argininium(1+)  (intracellular)
   Genes: CCNA_02399

6. R09177, EC 2.1.1.-
   H(+) + S-adenosyl-L-homocysteine + 1-Methoxypyrene ⇌ S-adenosyl-L-methionine + 1-Hydroxypyrene  (intracellular)
   Genes: CCNA_02399

Genes: CCNA_02491, CCNA_02492, MetaCyc_CCNA_02491_MONOMER, MetaCyc_CCNA_02492_MONOMER, CCNA_02399, MetaCyc_CCNA_00539_MONOMER

Subsystem: Polycyclic aromatic hydrocarbon degradation